# Pinene, camphor and geraniol degradation - Alteromonas macleodii Balearic Sea AD45
KEGG pathway amb00907
Organism: Alteromonas macleodii Balearic Sea AD45 (Prokaryotes > Bacteria > other Gammaproteobacteria > Alteromonas)
The steps and any description are KEGG's general ones. This genome's genes are matched to them by orthology.
Class: Metabolism > Metabolism of terpenoids and polyketides

Reactions:
* Geraniol => Geranial. Geraniol + NADP+ <=> Geranial + NADPH + H+ (R03581, EC 1.1.1.183). Catalysed by alcohol/geraniol dehydrogenase (NADP+): AMBAS45_07185.
* Geranoyl-CoA => 3-(4-Methylpent-3-en-1-yl)pent-2-enedioyl-CoA. ATP + Geranoyl-CoA + HCO3- <=> ADP + Orthophosphate + 3-(4-Methylpent-3-en-1-yl)pent-2-enedioyl-CoA (R03494, EC 6.4.1.5). Catalysed by geranyl-CoA carboxylase alpha subunit: AMBAS45_15000; geranyl-CoA carboxylase beta subunit: AMBAS45_14990.
* 3-(4-Methylpent-3-en-1-yl)pent-2-enedioyl-CoA => 3-Hydroxy-3-(4-methylpent-3-en-1-yl)glutaryl-CoA. 3-Hydroxy-3-(4-methylpent-3-en-1-yl)glutaryl-CoA <=> 3-(4-Methylpent-3-en-1-yl)pent-2-enedioyl-CoA + H2O (R03493, EC 4.2.1.57). Catalysed by isohexenylglutaconyl-CoA hydratase: AMBAS45_14995.
* 3-Hydroxy-3-(4-methylpent-3-en-1-yl)glutaryl-CoA => 7-Methyl-3-oxo-6-octenoyl-CoA. 3-Hydroxy-3-(4-methylpent-3-en-1-yl)glutaryl-CoA <=> 7-Methyl-3-oxo-6-octenoyl-CoA + Acetate (R08090, EC 4.1.3.4). Catalysed by hydroxymethylglutaryl-CoA lyase: AMBAS45_08200.
* 7-Methyl-3-oxo-6-octenoyl-CoA => 5-Methylhex-4-enoyl-CoA. 7-Methyl-3-oxo-6-octenoyl-CoA + CoA <=> 5-Methylhex-4-enoyl-CoA + Acetyl-CoA (R08091, EC 2.3.1.16). Catalysed by acetyl-CoA acyltransferase: fadA (AMBAS45_02600), fadI (AMBAS45_06010), AMBAS45_08580.
* (2E)-5-Methylhexa-2,4-dienoyl-CoA => 3-Hydroxy-5-methylhex-4-enoyl-CoA. (2E)-5-Methylhexa-2,4-dienoyl-CoA + H2O <=> 3-Hydroxy-5-methylhex-4-enoyl-CoA (R08093, EC 4.2.1.17). Catalysed by 3-hydroxyacyl-CoA dehydrogenase / enoyl-CoA hydratase / 3-hydroxybutyryl-CoA epimerase: fadJ (AMBAS45_06015); 3-hydroxyacyl-CoA dehydrogenase / enoyl-CoA hydratase / 3-hydroxybutyryl-CoA epimerase / enoyl-CoA isomerase: fadB (AMBAS45_02605).
* 3-Hydroxy-5-methylhex-4-enoyl-CoA => 5-Methyl-3-oxo-4-hexenoyl-CoA. 3-Hydroxy-5-methylhex-4-enoyl-CoA + NAD+ <=> 5-Methyl-3-oxo-4-hexenoyl-CoA + NADH + H+ (R08094, EC 1.1.1.35). Catalysed by 3-hydroxyacyl-CoA dehydrogenase / enoyl-CoA hydratase / 3-hydroxybutyryl-CoA epimerase: fadJ; 3-hydroxyacyl-CoA dehydrogenase / enoyl-CoA hydratase / 3-hydroxybutyryl-CoA epimerase / enoyl-CoA isomerase: fadB.
* 5-Methyl-3-oxo-4-hexenoyl-CoA => 3-Methylcrotonyl-CoA. 5-Methyl-3-oxo-4-hexenoyl-CoA + CoA <=> 3-Methylcrotonyl-CoA + Acetyl-CoA (R08095, EC 2.3.1.16). Catalysed by acetyl-CoA acyltransferase: fadA, fadI, AMBAS45_08580.
* cis-2-Methyl-5-isopropylhexa-2,5-dienoyl-CoA => 3-Hydroxy-2,6-dimethyl-5-methylene-heptanoyl-CoA. cis-2-Methyl-5-isopropylhexa-2,5-dienoyl-CoA + H2O <=> 3-Hydroxy-2,6-dimethyl-5-methylene-heptanoyl-CoA (R06411, EC 4.2.1.17). Catalysed by 3-hydroxyacyl-CoA dehydrogenase / enoyl-CoA hydratase / 3-hydroxybutyryl-CoA epimerase: fadJ; 3-hydroxyacyl-CoA dehydrogenase / enoyl-CoA hydratase / 3-hydroxybutyryl-CoA epimerase / enoyl-CoA isomerase: fadB.
* trans-2-Methyl-5-isopropylhexa-2,5-dienoyl-CoA => 3-Hydroxy-2,6-dimethyl-5-methylene-heptanoyl-CoA. trans-2-Methyl-5-isopropylhexa-2,5-dienoyl-CoA + H2O <=> 3-Hydroxy-2,6-dimethyl-5-methylene-heptanoyl-CoA (R06412, EC 4.2.1.17). Catalysed by 3-hydroxyacyl-CoA dehydrogenase / enoyl-CoA hydratase / 3-hydroxybutyryl-CoA epimerase: fadJ; 3-hydroxyacyl-CoA dehydrogenase / enoyl-CoA hydratase / 3-hydroxybutyryl-CoA epimerase / enoyl-CoA isomerase: fadB.
* Nerol => cis-Citral. Nerol + NADP+ <=> cis-Citral + NADPH + H+ (R08083, EC 1.1.1.183). Catalysed by alcohol/geraniol dehydrogenase (NADP+): AMBAS45_07185.
* Links (R)-(+)-Citronellal and Citronellate. (R)-(+)-Citronellal + NAD+ + H2O <=> Citronellate + NADH + H+ (R08087, EC 1.2.1.-). Catalysed by citronellol/citronellal dehydrogenase: AMBAS45_15010.
* Citronellyl-CoA => Geranoyl-CoA. Citronellyl-CoA + Acceptor <=> Geranoyl-CoA + Reduced acceptor (R08089, EC 1.3.99.-). Catalysed by citronellyl-CoA dehydrogenase: AMBAS45_14980.
* Links (S)-(-)-Citronellal and Citronellate. (S)-(-)-Citronellal + NAD+ + H2O <=> Citronellate + NADH + H+ (R08096, EC 1.2.1.-). Catalysed by citronellol/citronellal dehydrogenase: AMBAS45_15010.
* Links beta-Citronellol and (R)-(+)-Citronellal. beta-Citronellol + NAD+ <=> (R)-(+)-Citronellal + NADH + H+ (R10125, EC 1.1.1.-). Catalysed by citronellol/citronellal dehydrogenase: AMBAS45_15010.
* Links (-)-Citronellol and (S)-(-)-Citronellal. (-)-Citronellol + NAD+ <=> (S)-(-)-Citronellal + NADH + H+ (R10126, EC 1.1.1.-). Catalysed by citronellol/citronellal dehydrogenase: AMBAS45_15010.
